Path2Models BMID000000140208: Pyrimidine metabolism
Organism: Yersinia pseudotuberculosis serotype O:3 (strain YPIII)
74 reactions and 51 genes.
The model assigns no subsystems; reactions are grouped by the KEGG pathway of their KEGG reaction, so a group may be only a fragment of its pathway. Arrows are two-way because the pipeline did not curate directions.

- UDP + ADP <=> ATP + UMP(2-) in the intracellular. ATP:UMP phosphotransferase (EC 2.7.4.14, 2.7.4.22, 2.7.4.25, 2.7.4.4), encoded by YPK_1068 or YPK_2669.
- uracil + 5-phosphoribosyl diphosphate <=> diphosphate(3-) + UMP(2-) in the intracellular. UMP:diphosphate phospho-alpha-D-ribosyltransferase (EC 2.4.2.9), encoded by YPK_1352.
- orotate + 5-phosphoribosyl diphosphate <=> diphosphate(3-) + orotidine 5'-phosphate(3-) in the intracellular. Orotidine-5'-phosphate:diphosphate phospho-alpha-D-ribosyl-transferase (EC 2.4.2.10), encoded by YPK_4159.
- H(+) + orotidine 5'-phosphate(3-) <=> CO(2) + UMP(2-) in the intracellular. orotidine-5'-phosphate carboxy-lyase (UMP-forming) (EC 4.1.1.23), encoded by YPK_2024.
- H(+) + ADP + UMP(2-) <=> uridine + ATP in the intracellular. ATP:uridine 5'-phosphotransferase (EC 2.7.1.48), encoded by YPK_2552.
- 2 H(+) + UDP + UMP(2-) <=> UTP (3-) + uridine in the intracellular. UTP:uridine 5'-phosphotransferase (EC 2.7.1.48), encoded by YPK_2552.
- H(+) + uridine + GTP <=> H(+) + GDP(2-) + UMP(2-) in the intracellular. GTP:uridine 5'-phosphotransferase (EC 2.7.1.48), encoded by YPK_2552.
- H(+) + cytidine + GTP <=> H(+) + GDP(2-) + CMP in the intracellular. GTP:cytidine 5'-phosphotransferase (EC 2.7.1.-, 2.7.1.48), encoded by YPK_2552.
- 2 H(+) + UMP(2-) + IDP <=> uridine + ITP(3-) in the intracellular. ITP:uridine 5'-phosphotransferase (EC 2.7.1.48), encoded by YPK_2552.
- 2 H(+) + CMP + IDP <=> cytidine + ITP(3-) in the intracellular. ITP:cytidine 5'-phosphotransferase (EC 2.7.1.48), encoded by YPK_2552.
- H(+) + CMP + ADP <=> ATP + cytidine in the intracellular. ATP:cytidine 5'-phosphotransferase (EC 2.7.1.-, 2.7.1.48, 2.7.1.76), encoded by YPK_2552.
- 2 H(+) + UDP + CMP <=> UTP (3-) + cytidine in the intracellular. UTP:cytidine 5'-phosphotransferase (EC 2.7.1.48), encoded by YPK_2552.
- H(+) + CMP + dADP <=> dATP + cytidine in the intracellular. dATP:cytidine 5'-phosphotransferase (EC 2.7.1.48), encoded by YPK_2552.
- 2 H(+) + CMP + dGDP <=> cytidine + dGTP(3-) in the intracellular. dGTP:cytidine 5'-phosphotransferase (EC 2.7.1.48), encoded by YPK_2552.
- 2 H(+) + dTDP + CMP <=> cytidine + dTTP(3-) in the intracellular. dTTP:cytidine 5'-phosphotransferase (EC 2.7.1.48), encoded by YPK_2552.
- 2 H(+) + CMP + dCDP <=> cytidine + dCTP(3-) in the intracellular. dCTP:cytidine 5'-phosphotransferase (EC 2.7.1.48), encoded by YPK_2552.
- 2 H(+) + CMP + dUDP <=> cytidine + dUTP(3-) in the intracellular. dUTP:cytidine 5'-phosphotransferase (EC 2.7.1.48), encoded by YPK_2552.
- H2O + CMP <=> cytidine + phosphate in the intracellular. Cytidine-5'-monophosphate phosphohydrolase (EC 3.1.3.1, 3.1.3.2, 3.1.3.5), encoded by YPK_1557 or YPK_3428.
- H(+) + H2O + cytidine <=> NH4(+) + uridine in the intracellular. Cytidine aminohydrolase (EC 3.5.4.5), encoded by YPK_2561.
- H(+) + H2O + CTP(3-) <=> UTP (3-) + NH4(+) in the intracellular. CTP aminohydrolase (EC 3.5.4.13), encoded by YPK_2551.
- 2 H(+) + CTP(3-) + ADP + phosphate <=> UTP (3-) + NH4(+) + ATP in the intracellular. UTP:ammonia ligase (ADP-forming) (EC 6.3.4.2), encoded by YPK_3447.
- H(+) + H2O + cytosine <=> NH4(+) + uracil in the intracellular. Cytosine aminohydrolase (EC 3.5.4.1), encoded by YPK_0237.
- H(+) + H2O + dCTP(3-) <=> NH4(+) + dUTP(3-) in the intracellular. dCTP aminohydrolase (EC 3.5.4.13, 3.5.4.14), encoded by YPK_2551.
- 2 H(+) + dUDP + UMP(2-) <=> uridine + dUTP(3-) in the intracellular. dUTP:uridine 5'-phosphotransferase (EC 2.7.1.48), encoded by YPK_2552.
- thioredoxin disulfide + H2O + dUTP(3-) <=> UTP (3-) + thioredoxin in the intracellular. 2'-Deoxyuridine 5'-triphosphate:oxydized-thioredoxin 2'-oxidoreductase (EC 1.17.4.2), encoded by YPK_3691.
- thioredoxin + UDP <=> thioredoxin disulfide + H2O + dUDP in the intracellular. 2'-Deoxyuridine 5'-diphosphate:oxidized-thioredoxin 2'-oxidoreductase (EC 1.17.4.1), encoded by YPK_1116 or YPK_1117 or YPK_2848 or YPK_2849.
- H(+) + ATP + dUDP <=> dUTP(3-) + ADP in the intracellular. ATP:dUDP phosphotransferase (EC 2.7.4.6), encoded by YPK_1289.
- H2O + dUTP(3-) <=> H(+) + diphosphate(3-) + dUMP in the intracellular. dUTP nucleotidohydrolase (EC 3.6.1.19, 3.6.1.23), encoded by YPK_4157 or YPK_0827.
- dUDP + ADP <=> dUMP + ATP in the intracellular. ATP:dUMP phosphotransferase (EC 2.7.4.14, 2.7.4.22, 2.7.4.25, 2.7.4.4, 2.7.4.9, 2.7.4.-), encoded by YPK_1691.
- H(+) + dUMP + ADP <=> ATP + 2'-deoxyuridine in the intracellular. ATP:deoxyuridine 5'-phosphotransferase (EC 2.7.1.21, 2.7.1.76), encoded by YPK_2073.
- H(+) + H2O + 2'-deoxycytidine <=> NH4(+) + 2'-deoxyuridine in the intracellular. Deoxycytidine aminohydrolase (EC 3.5.4.14, 3.5.4.5), encoded by YPK_2561.
- 2'-deoxyuridine + phosphate <=> uracil + 2-deoxy-alpha-D-ribose 1-phosphate(2-) in the intracellular. deoxyuridine:orthophosphate 2-deoxy-D-ribosyltransferase (EC 2.4.2.1, 2.4.2.2, 2.4.2.23, 2.4.2.4), encoded by YPK_3624 or YPK_3626.
- thymidine + phosphate <=> thymine + 2-deoxy-alpha-D-ribose 1-phosphate(2-) in the intracellular. thymidine:phosphate deoxy-alpha-D-ribosyltransferase (EC 2.4.2.2, 2.4.2.4), encoded by YPK_3626.
- H(+) + H2O + 5-methylcytosine <=> NH4(+) + thymine in the intracellular. 5-Methylcytosine aminohydrolase (EC 3.5.4.1), encoded by YPK_0237.
- uridine + phosphate <=> uracil + alpha-D-ribose 1-phosphate(2-) in the intracellular. Uridine:phosphate alpha-D-ribosyltransferase (EC 2.4.2.2, 2.4.2.3), encoded by YPK_3950.
- (6R)-5,10-methylenetetrahydrofolate + dUMP <=> dTMP + dihydrofolate(2-) in the intracellular. 5,10-Methylenetetrahydrofolate:dUMP C-methyltransferase (EC 2.1.1.45), encoded by YPK_1036.
- dTDP + ADP <=> dTMP + ATP in the intracellular. ATP:dTMP phosphotransferase (EC 2.7.4.12, 2.7.4.9), encoded by YPK_1691.
- H2O + dTMP <=> thymidine + phosphate in the intracellular. Thymidylate 5'-phosphohydrolase (EC 3.1.3.35, 3.1.3.5), encoded by YPK_1557 or YPK_3428.
- H(+) + dTMP + ADP <=> ATP + thymidine in the intracellular. ATP:thymidine 5'-phosphotransferase (EC 2.7.1.21), encoded by YPK_2073.
- diphosphate(3-) + A 3'-phosphopolynucleotide <=> UTP (3-) + A 3'-phosphopolynucleotide in the intracellular. UTP:RNA uridylyltransferase (EC 2.7.7.48, 2.7.7.52, 2.7.7.6), encoded by YPK_0308 or YPK_0340 or YPK_0341 or YPK_4177.
- UDP + A 3'-phosphopolynucleotide <=> A 3'-phosphopolynucleotide + phosphate in the intracellular. polyribonucleotide:phosphate uridylyltransferase (EC 2.7.7.8), encoded by YPK_3726.
- A 3'-phosphopolynucleotide + CTP(3-) <=> diphosphate(3-) + A 3'-phosphopolynucleotide in the intracellular. CTP:RNA cytidylyltransferase (DNA-directed) (EC 2.7.7.48, 2.7.7.6), encoded by YPK_0308 or YPK_0340 or YPK_0341 or YPK_4177.
- CDP + A 3'-phosphopolynucleotide <=> A 3'-phosphopolynucleotide + phosphate in the intracellular. polyribonucleotide:phosphate cytidylyltransferase (EC 2.7.7.8), encoded by YPK_3726.
- diphosphate(3-) + DNA <=> dCTP(3-) + DNA in the intracellular. Deoxycytidine triphosphate:DNA deoxynucleotidyltransferase (DNA-directed) (EC 2.7.7.7), encoded by YPK_0002 or YPK_1081 or YPK_1109 or YPK_1692 or YPK_2439 or YPK_3017 or YPK_3198 or YPK_3635 or YPK_3680 or YPK_4195.
- 2 H(+) + dCDP + UMP(2-) <=> uridine + dCTP(3-) in the intracellular. dCTP:uridine 5'-phosphotransferase (EC 2.7.1.48), encoded by YPK_2552.
- thioredoxin + CTP(3-) <=> thioredoxin disulfide + H2O + dCTP(3-) in the intracellular. 2'-Deoxyuridine 5'-triphosphate:oxydized-thioredoxin 2'-oxidoreductase (EC 1.17.4.2), encoded by YPK_3691.
- H(+) + ATP + dCDP <=> dCTP(3-) + ADP in the intracellular. ATP:dCDP phosphotransferase (EC 2.7.4.6), encoded by YPK_1289.
- H(+) + thioredoxin disulfide + NADPH <=> thioredoxin + NADP(+) in the intracellular. NADPH:oxidized-thioredoxin oxidoreductase (EC 1.6.4.5, 1.8.1.9), encoded by YPK_2687.
- H(+) + 3-oxopropanoate + NADPH <=> NADP(+) + 3-hydroxypropanoate in the intracellular. 3-hydroxypropionate:NADP+ oxidoreductase (EC 1.1.1.-, 1.1.1.298), encoded by YPK_1976.
- thioredoxin + CDP <=> thioredoxin disulfide + H2O + dCDP in the intracellular. 2'-Deoxycytidine diphosphate:oxidized-thioredoxin 2'-oxidoreductase (EC 1.17.4.1), encoded by YPK_1116 or YPK_1117 or YPK_2848 or YPK_2849.
- dCDP + ADP <=> dCMP(2-) + ATP in the intracellular. ATP:dCMP phosphotransferase (EC 2.7.4.14, 2.7.4.25, 2.7.4.-), encoded by YPK_2669.
- H2O + dCMP(2-) <=> 2'-deoxycytidine + phosphate in the intracellular. 2'-Deoxycytidine 5'-monophosphate phosphohydrolase (EC 3.1.3.-, 3.1.3.5), encoded by YPK_1557 or YPK_3428.
- H2O + dCDP <=> H(+) + dCMP(2-) + phosphate in the intracellular. dCDP nucleotidohydrolase (EC 3.6.1.12, 3.6.1.15, 3.6.1.19, 3.6.1.6, 3.6.1.9), encoded by YPK_2669.
- H(+) + dADP + UMP(2-) <=> dATP + uridine in the intracellular. dATP:uridine 5'-phosphotransferase (EC 2.7.1.48), encoded by YPK_2552.
- 2 H(+) + dGDP + UMP(2-) <=> uridine + dGTP(3-) in the intracellular. dGTP:uridine 5'-phosphotransferase (EC 2.7.1.48), encoded by YPK_2552.
- 2 H(+) + dTDP + UMP(2-) <=> uridine + dTTP(3-) in the intracellular. dTTP:uridine 5'-phosphotransferase (EC 2.7.1.48), encoded by YPK_2552.
- diphosphate(3-) + DNA <=> dTTP(3-) + DNA in the intracellular. deoxythymidine triphosphate:DNA deoxynucleotidyltransferase (DNA-directed) (EC 2.7.7.7), encoded by YPK_0002 or YPK_1081 or YPK_1109 or YPK_1692 or YPK_2439 or YPK_3017 or YPK_3198 or YPK_3635 or YPK_3680 or YPK_4195.
- H(+) + dTDP + ATP <=> dTTP(3-) + ADP in the intracellular. ATP:dTDP phosphotransferase (EC 2.7.4.6), encoded by YPK_1289.
- H2O + UMP(2-) <=> uridine + phosphate in the intracellular. Uridine 5'-monophosphate phosphohydrolase (EC 3.1.3.1, 3.1.3.2, 3.1.3.25, 3.1.3.31, 3.1.3.5, 3.1.4.16), encoded by YPK_1557 or YPK_3428.
- H(+) + diphosphate(3-) + UMP(2-) <=> UTP (3-) + H2O in the intracellular. Uridine triphosphate pyrophosphohydrolase (EC 3.1.3.31, 3.1.4.1, 3.6.1.19, 3.6.1.23, 3.6.1.8, 3.6.1.9), encoded by YPK_3448 or YPK_0827.
- H(+) + UDP + ATP <=> UTP (3-) + ADP in the intracellular. ATP:UDP phosphotransferase (EC 2.7.4.6), encoded by YPK_1289.
- 2 H(+) + CTP(3-) + ADP + L-glutamate + phosphate <=> UTP (3-) + H2O + ATP + L-glutamine zwitterion in the intracellular. UTP:L-glutamine amido-ligase (ADP-forming) (EC 6.3.4.2), encoded by YPK_3447.
- H2O + 2 ATP + L-glutamine zwitterion + bicarbonate <=> 2 H(+) + carbamoyl phosphate(2-) + 2 ADP + L-glutamate + phosphate in the intracellular. hydrogen-carbonate:L-glutamine amido-ligase (ADP-forming, carbamate-phosphorylating) (EC 6.3.5.5), encoded by YPK_3582 or YPK_3583.
- H(+) + N-carbamoyl-L-aspartate(2-) + phosphate <=> carbamoyl phosphate(2-) + L-aspartate(1-) in the intracellular. carbamoyl-phosphate:L-aspartate carbamoyltransferase (EC 2.1.3.2), encoded by YPK_0499 or YPK_0500.
- H2O + CTP(3-) <=> H(+) + diphosphate(3-) + CMP in the intracellular. CTP diphosphohydrolase (diphosphate-forming) (EC 3.6.1.-, 3.6.1.19, 3.6.1.8), encoded by YPK_3448.
- H2O + UDP-D-glucose(2-) <=> 2 H(+) + UMP(2-) + alpha-D-glucose 1-phosphate(2-) in the intracellular. UDP-glucose glucophosphohydrolase (EC 3.6.1.45, 3.6.1.8, 3.6.1.9), encoded by YPK_3448.
- orotate + succinate(2-) <=> (S)-dihydroorotate + fumarate(2-) in the intracellular. (S)-dihydroorotate:fumarate oxidoreductase (EC 1.3.98.1), encoded by YPK_2644.
- H2O + (S)-dihydroorotate <=> H(+) + N-carbamoyl-L-aspartate(2-) in the intracellular. (S)-dihydroorotate amidohydrolase (EC 3.5.2.3), encoded by YPK_1675.
- orotate + a quinol <=> a quinone + (S)-dihydroorotate in the intracellular. (S)-dihydroorotate:quinone oxidoreductase (EC 1.3.5.2), encoded by YPK_2644.
- H(+) + NADH(2-) + orotate <=> (S)-dihydroorotate + NAD(+) in the intracellular. (S)-dihydroorotate:NAD+ oxidoreductase (EC 1.3.1.14, 1.3.3.2, 1.3.99.11), encoded by YPK_2644.
- H(+) + CDP + ATP <=> CTP(3-) + ADP in the intracellular. ATP:CDP phosphotransferase (EC 2.7.4.3, 2.7.4.6), encoded by YPK_1289.
- CDP + ADP <=> ATP + CMP in the intracellular. ATP:CMP phosphotransferase (EC 2.7.4.14, 2.7.4.25, 2.7.4.3), encoded by YPK_2669.
- H2O + 2',3'-cyclic UMP <=> H(+) + 3'-UMP in the intracellular. 2',3'-Cyclic UMP 3'-nucleotidohydrolase (EC 3.1.4.16), encoded by YPK_3776.
- H2O + 2',3'-cyclic CMP <=> H(+) + 3'-CMP in the intracellular. 2',3'-Cyclic CMP 3'-nucleotidohydrolase (EC 3.1.4.16), encoded by YPK_3776.